A KEGG organism pathway
Organism: Aquimarina sp. ERC-38 (Prokaryotes > Bacteria > Bacteroidota > Aquimarina)
Derived from the reference map by orthology, which does not show that the pathway is active here.

[Reactions]
* 1-Acyl-sn-glycerol 3-phosphate => Phosphatidate. Phosphatidate + CoA <=> 1-Acyl-sn-glycerol 3-phosphate + Acyl-CoA (R02241, EC 2.3.1.51). Catalysed by 1-acyl-sn-glycerol-3-phosphate acyltransferase: NBT05_05440, NBT05_06050.
* 1,2-Diacyl-sn-glycerol => Phosphatidate. ATP + 1,2-Diacyl-sn-glycerol <=> ADP + Phosphatidate (R02240, EC 2.7.1.107). Catalysed by diacylglycerol kinase (ATP): NBT05_12220.
* Digalactosyl-diacylglycerol => 1,2-Diacyl-3-beta-D-galactosyl-sn-glycerol. Digalactosyl-diacylglycerol + H2O <=> 1,2-Diacyl-3-beta-D-galactosyl-sn-glycerol + D-Galactose (R04470, EC 3.2.1.22). Catalysed by alpha-galactosidase: NBT05_02960.
* D-Glycerate => 2-Phospho-D-glycerate. D-Glycerate + ATP <=> 2-Phospho-D-glycerate + ADP (R08572, EC 2.7.1.165). Catalysed by glycerate 2-kinase: NBT05_11525.

Name of this pathway: Glycerolipid metabolism - Aquimarina sp. ERC-38
KEGG pathway aqe00561
Class: Metabolism > Lipid metabolism
